m9-EX_glc_e:7.44Context_Model (extrevaro/e-merlin): Nucleotide Salvage Pathway
Organism: Pseudomonas putida KT2440
81 reactions and 51 genes.
The model file names no subsystems; reactions are grouped by the subsystem or pathway that their identifiers have in BiGG, VMH, KEGG or MetaCyc, so a group may be only a fragment of its pathway.

- AMP C10H12N5O7P + H2O → Adenine + Alpha-D-Ribose 5-phosphate in the cytosol. AMP nucleosidase (EC 3.2.2.4), encoded by PP_4779.
- Adenine + H+ + H2O → Hypoxanthine + Ammonium in the cytosol. Adenine deaminase (EC 3.5.4.2), encoded by PP_0591.
- H2O + Hypoxanthine + NAD+ → H+ + NADH + Xanthine in the cytosol. Hypoxanthine dehydrogenase (EC 1.17.1.4), encoded by PP_4278 and PP_4279.
- H2O + NAD+ + Xanthine → H+ + NADH + Urate C5H4N4O3 in the cytosol. Xanthine dehydrogenase (EC 1.17.1.4), encoded by PP_4278 and PP_4279.
- 5-Phospho-alpha-D-ribose 1-diphosphate + Xanthine → Diphosphate + Xanthosine 5'-phosphate in the cytosol. Xanthine phosphoribosyltransferase (EC 2.4.2.22, 2.4.2.8), encoded by PP_0747 or PP_5256.
- H2O + Xanthosine 5'-phosphate → Phosphate + Xanthosine in the cytosol. 5'-nucleotidase (XMP) (EC 3.1.3.5), encoded by PP_1620.
- H2O + Xanthosine → D-Ribose + Xanthine in the cytosol. Xanthosine hydrolase (EC 3.2.2.1), encoded by PP_2460.
- Hypoxanthine + 5-Phospho-alpha-D-ribose 1-diphosphate → IMP C10H11N4O8P + Diphosphate in the cytosol. Hypoxanthine phosphoribosyltransferase (Hypoxanthine) (EC 2.4.2.8), encoded by PP_0747.
- IMP C10H11N4O8P + H2O → Inosine + Phosphate in the cytosol. 5'-nucleotidase (IMP) (EC 3.1.3.5, 3.1.3.99), encoded by PP_1620.
- Inosine + H2O → Hypoxanthine + D-Ribose in the cytosol. Inosine hydrolase (EC 3.2.2.1, 3.2.2.2, 3.2.2.8), encoded by PP_2460.
- Adenine + 5-Phospho-alpha-D-ribose 1-diphosphate → AMP C10H12N5O7P + Diphosphate in the cytosol. Adenine phosphoribosyltransferase (EC 2.4.2.7, 2.4.2.8), encoded by PP_4266.
- 2 ATP C10H12N5O13P3 + H+ → P1,P4-Bis(5'-adenosyl) tetraphosphate + Diphosphate in the cytosol. Ap4A synthetase (EC 2.7.7), encoded by PP_1496 or PP_3279.
- P1,P4-Bis(5'-adenosyl) tetraphosphate + H2O → 2 ADP C10H12N5O10P2 + 2 H+ in the cytosol. Ap4A hydrolase (EC 3.6.1.41), encoded by PP_0399.
- Cytosine + H+ + H2O → Ammonium + Uracil in the cytosol. Cytosine deaminase (EC 3.5.4.1), encoded by PP_3189.
- Phosphate + Uridine ⇌ Alpha-D-Ribose 1-phosphate + Uracil in the cytosol. Pyrimidine-nucleoside phosphorylase (uracil) (EC 2.4.2.2, 2.4.2.3), no gene assigned.
- 5-Phospho-alpha-D-ribose 1-diphosphate + Uracil → Diphosphate + UMP C9H11N2O9P in the cytosol. Uracil phosphoribosyltransferase (EC 2.4.2.9), encoded by PP_0746 or PP_4997.
- H2O + UMP C9H11N2O9P → Phosphate + Uridine in the cytosol. 5'-nucleotidase (UMP) (EC 3.1.3.5), encoded by PP_1620.
- ATP C10H12N5O13P3 + UMP C9H11N2O9P ⇌ ADP C10H12N5O10P2 + UDP C9H11N2O12P2 in the cytosol. UMP kinase (EC 2.7.4.14, 2.7.4.22, 2.7.4.4), encoded by PP_1593 or PP_1771.
- ATP C10H12N5O13P3 + UDP C9H11N2O12P2 ⇌ ADP C10H12N5O10P2 + UTP C9H11N2O15P3 in the cytosol. Nucleoside-diphosphate kinase (ATP:UDP) (EC 2.7.4.6), encoded by PP_0849 or PP_1506.
- H2O + UTP C9H11N2O15P3 → H+ + Diphosphate + UMP C9H11N2O9P in the cytosol. Nucleoside triphosphate pyrophosphorylase (utp) (EC 3.6.1.8, 3.6.1.9), encoded by PP_0936 or PP_1657.
- UDP C9H11N2O12P2 + Reduced thioredoxin → DUDP C9H11N2O11P2 + H2O + Oxidized thioredoxin in the cytosol. Ribonucleoside-diphosphate reductase (UDP) (EC 1.17.4.1), encoded by (PP_0510 and PP_1177 and PP_1179) or (PP_1177 and PP_1179 and PP_5069) or (PP_1177 and PP_1179 and PP_5215).
- ATP C10H12N5O13P3 + DUDP C9H11N2O11P2 ⇌ ADP C10H12N5O10P2 + DUTP C9H11N2O14P3 in the cytosol. Nucleoside-diphosphate kinase (ATP:dUDP) (EC 2.7.4.6), encoded by PP_0849 or PP_1506.
- DUTP C9H11N2O14P3 + H2O → DUMP C9H11N2O8P + H+ + Diphosphate in the cytosol. DUTP diphosphatase (EC 3.6.1.-, 3.6.1.23, 3.6.1.9), encoded by PP_5286.
- DUMP C9H11N2O8P + H2O → Deoxyuridine + Phosphate in the cytosol. 5'-nucleotidase (dUMP) (EC 3.1.3.5, 3.1.3.89), encoded by PP_1620.
- DUMP C9H11N2O8P + 5,10-Methylenetetrahydrofolate → DTMP C10H13N2O8P + 7,8-Dihydrofolate in the cytosol. Thymidylate synthase (EC 2.1.1.45), encoded by PP_5141.
- DTMP C10H13N2O8P + H2O → Phosphate + Thymidine C10H14N2O5 in the cytosol. 5'-nucleotidase (dTMP) (EC 3.1.3.35, 3.1.3.5, 3.1.3.89), encoded by PP_1620.
- ATP C10H12N5O13P3 + DTMP C10H13N2O8P ⇌ ADP C10H12N5O10P2 + DTDP C10H13N2O11P2 in the cytosol. DTMP kinase (EC 2.7.4.12, 2.7.4.13, 2.7.4.9), no gene assigned.
- ATP C10H12N5O13P3 + DTDP C10H13N2O11P2 ⇌ ADP C10H12N5O10P2 + DTTP C10H13N2O14P3 in the cytosol. Nucleoside-diphosphate kinase (ATP:dTDP) (EC 2.7.4.6), encoded by PP_0849 or PP_1506.
- DTTP C10H13N2O14P3 + H2O → DTMP C10H13N2O8P + H+ + Diphosphate in the cytosol. Nucleoside triphosphate pyrophosphorylase (dttp) (EC 3.6.1.19, 3.6.1.9), encoded by PP_0936 or PP_1657.
- ATP C10H12N5O13P3 + DUMP C9H11N2O8P ⇌ ADP C10H12N5O10P2 + DUDP C9H11N2O11P2 in the cytosol. Uridylate kinase (dUMP) (EC 2.7.4.13, 2.7.4.4, 2.7.4.9), encoded by PP_1593.
- ATP C10H12N5O13P3 + CMP C9H12N3O8P ⇌ ADP C10H12N5O10P2 + CDP C9H12N3O11P2 in the cytosol. Cytidylate kinase (CMP) (EC 2.7.4.14, 2.7.4.25), encoded by PP_1771.
- ATP C10H12N5O13P3 + CDP C9H12N3O11P2 ⇌ ADP C10H12N5O10P2 + CTP C9H12N3O14P3 in the cytosol. Nucleoside-diphosphate kinase (ATP:CDP) (EC 2.7.4.6), encoded by PP_0849 or PP_1506.
- CTP C9H12N3O14P3 + H2O → CDP C9H12N3O11P2 + H+ + Phosphate in the cytosol. Nucleoside-triphosphatase (CTP) (EC 3.6.1.15, 3.6.1.5), encoded by PP_4903.
- CDP C9H12N3O11P2 + Reduced thioredoxin → DCDP C9H12N3O10P2 + H2O + Oxidized thioredoxin in the cytosol. Ribonucleoside-diphosphate reductase (CDP) (EC 1.17.4.1), encoded by (PP_0510 and PP_1177 and PP_1179) or (PP_1177 and PP_1179 and PP_5069) or (PP_1177 and PP_1179 and PP_5215).
- ATP C10H12N5O13P3 + DCMP C9H12N3O7P ⇌ ADP C10H12N5O10P2 + DCDP C9H12N3O10P2 in the cytosol. Cytidylate kinase (dCMP) (EC 2.7.4.13, 2.7.4.14, 2.7.4.25), encoded by PP_1771.
- ATP C10H12N5O13P3 + DCDP C9H12N3O10P2 ⇌ ADP C10H12N5O10P2 + DCTP C9H12N3O13P3 in the cytosol. Nucleoside-diphosphate kinase (ATP:dCDP) (EC 2.7.4.6), encoded by PP_0849 or PP_1506.
- DCTP C9H12N3O13P3 + H+ + H2O → DUTP C9H11N2O14P3 + Ammonium in the cytosol. DCTP deaminase (EC 3.5.4.13), encoded by PP_1100.
- GTP C10H12N5O14P3 → 3',5'-Cyclic GMP + Diphosphate in the cytosol. Guanylate cyclase (EC 4.6.1.1, 4.6.1.2), encoded by PP_0129 or PP_0165 or PP_1494 or PP_3581 or PP_4405 or PP_4670.
- 3',5'-Cyclic GMP + H2O → H+ + GMP C10H12N5O8P in the cytosol. 3',5'-cyclic-nucleotide phosphodiesterase (EC 3.1.4.17, 3.1.4.35), encoded by PP_0914 or PP_1144 or PP_1761 or PP_3435.
- ATP C10H12N5O13P3 + GMP C10H12N5O8P ⇌ ADP C10H12N5O10P2 + GDP C10H12N5O11P2 in the cytosol. Guanylate kinase (GMP:ATP) (EC 2.7.4.8), encoded by PP_5296.
- GMP C10H12N5O8P + H2O → Guanosine + Phosphate in the cytosol. 5'-nucleotidase (GMP) (EC 3.1.3.5), encoded by PP_1620.
- H+ + Guanine + H2O → Ammonium + Xanthine in the cytosol. Guanine deaminase (EC 3.5.4.3), encoded by PP_4281.
- Guanine + 5-Phospho-alpha-D-ribose 1-diphosphate → GMP C10H12N5O8P + Diphosphate in the cytosol. Guanine phosphoribosyltransferase (EC 2.4.2.22, 2.4.2.7, 2.4.2.8), encoded by PP_0747.
- ATP C10H12N5O13P3 + GDP C10H12N5O11P2 ⇌ ADP C10H12N5O10P2 + GTP C10H12N5O14P3 in the cytosol. Nucleoside-diphosphate kinase (ATP:GDP) (EC 2.7.4.6), encoded by PP_0849 or PP_1506.
- ATP C10H12N5O13P3 + H+ + Nicotinate D-ribonucleotide ⇌ Deamino-NAD+ + Diphosphate in the cytosol. Nicotinate-nucleotide adenylyltransferase (EC 2.7.7.1, 2.7.7.18), encoded by PP_4810.
- H2O + Xanthosine 5'-phosphate → Phosphate + Xanthosine in the periplasm. 5'-nucleotidase (XMP) (EC 3.1.3.5), encoded by PP_1414.
- IMP C10H11N4O8P + H2O → Inosine + Phosphate in the periplasm. 5'-nucleotidase (IMP) (EC 3.1.3.5, 3.1.3.99), encoded by PP_1414.
- DIMP C10H12N4O7P + H2O → Deoxyinosine + Phosphate in the periplasm. 5'-nucleotidase (dIMP) (periplasm), encoded by PP_1414.
- DUMP C9H11N2O8P + H2O → Deoxyuridine + Phosphate in the periplasm. 5'-nucleotidase (dUMP) (EC 3.1.3.5, 3.1.3.89), encoded by PP_1414.
- H2O + UMP C9H11N2O9P → Phosphate + Uridine in the periplasm. 5'-nucleotidase (UMP) (EC 3.1.3.5), encoded by PP_1414.
- DCMP C9H12N3O7P + H2O → Deoxycytidine + Phosphate in the cytosol. 5'-nucleotidase (dCMP) (EC 3.1.3.5, 3.1.3.89), encoded by PP_1620.
- DCMP C9H12N3O7P + H2O → Deoxycytidine + Phosphate in the periplasm. 5'-nucleotidase (dCMP) (EC 3.1.3.5, 3.1.3.89), encoded by PP_1414.
- CMP C9H12N3O8P + H2O → Cytidine + Phosphate in the cytosol. 5'-nucleotidase (CMP) (EC 3.1.3.5, 3.1.3.91), encoded by PP_1620.
- CMP C9H12N3O8P + H2O → Cytidine + Phosphate in the periplasm. 5'-nucleotidase (CMP) (EC 3.1.3.5, 3.1.3.91), encoded by PP_1414.
- DTMP C10H13N2O8P + H2O → Phosphate + Thymidine C10H14N2O5 in the periplasm. 5'-nucleotidase (dTMP) (EC 3.1.3.35, 3.1.3.5, 3.1.3.89), encoded by PP_1414.
- DAMP C10H12N5O6P + H2O → Deoxyadenosine + Phosphate in the cytosol. 5'-nucleotidase (dAMP) (EC 3.1.3.5, 3.1.3.89), encoded by PP_1620.
- Deoxyadenosine + H+ + H2O → Deoxyinosine + Ammonium in the cytosol. Deoxyadenosine deaminase (EC 3.5.4.4), encoded by PP_0591.
- DAMP C10H12N5O6P + H2O → Deoxyadenosine + Phosphate in the periplasm. 5'-nucleotidase (dAMP) (EC 3.1.3.5, 3.1.3.89), encoded by PP_1414.
- AMP C10H12N5O7P + H2O → Adenosine + Phosphate in the cytosol. 5'-nucleotidase (AMP) (EC 3.1.3.5), encoded by PP_1620.
- Adenosine + H+ + H2O → Inosine + Ammonium in the cytosol. Adenosine deaminase (EC 3.5.4.4), encoded by PP_0591.
- Adenosine + ATP C10H12N5O13P3 → ADP C10H12N5O10P2 + AMP C10H12N5O7P + H+ in the cytosol. Adenosine kinase (EC 2.7.1.20, 2.7.1.74), encoded by PP_1506.
- AMP C10H12N5O7P + H2O → Adenosine + Phosphate in the periplasm. 5'-nucleotidase (AMP) (EC 3.1.3.5), encoded by PP_1414.
- DGMP C10H12N5O7P + H2O → Deoxyguanosine + Phosphate in the cytosol. 5'-nucleotidase (dGMP) (EC 3.1.3.5, 3.1.3.89), encoded by PP_1620.
- DGMP C10H12N5O7P + H2O → Deoxyguanosine + Phosphate in the periplasm. 5'-nucleotidase (dGMP) (EC 3.1.3.5, 3.1.3.89), encoded by PP_1414.
- GMP C10H12N5O8P + H2O → Guanosine + Phosphate in the periplasm. 5'-nucleotidase (GMP) (EC 3.1.3.5), encoded by PP_1414.
- ITP C10H11N4O14P3 + H2O → H+ + IDP C10H11N4O11P2 + Phosphate in the cytosol. Nucleoside-triphosphatase (ITP) (EC 3.6.1, 3.6.1.5), encoded by PP_4903.
- GTP C10H12N5O14P3 + H2O → GDP C10H12N5O11P2 + H+ + Phosphate in the cytosol. Nucleoside-triphosphatase (GTP) (EC 3.6.1.15, 3.6.1.5, 3.6.5.1), encoded by PP_4639 or PP_4893 or PP_4903.
- DITP(4-) + H2O → DIMP C10H12N4O7P + H+ + Diphosphate in the cytosol. Nucleoside triphosphate pyrophosphorylase (ditp) (EC 3.6.1.-, 3.6.1.66), encoded by PP_5100.
- DIMP C10H12N4O7P + H2O → Deoxyinosine + Phosphate in the cytosol. 5'-nucleotidase (dIMP), encoded by PP_1620.
- H2O + XTP → H+ + Diphosphate + Xanthosine 5'-phosphate in the cytosol. Nucleoside triphosphate pyrophosphorylase (xtp) (EC 3.6.1.-, 3.6.1.66), encoded by PP_5100.
- ITP C10H11N4O14P3 + H2O → H+ + IMP C10H11N4O8P + Diphosphate in the cytosol. Nucleoside triphosphate pyrophosphorylase (itp) (EC 3.6.1.-, 3.6.1.8, 3.6.1.9), encoded by PP_5100.
- GTP C10H12N5O14P3 + H2O → Guanosine + Inorganic triphosphate in the cytosol. Nucleoside triphosphate tripolyhydrolase, encoded by PP_2102.
- ADP C10H12N5O10P2 + Reduced thioredoxin → DADP C10H12N5O9P2 + H2O + Oxidized thioredoxin in the cytosol. Ribonucleoside-diphosphate reductase (ADP) (EC 1.17.4.1), encoded by (PP_0510 and PP_1177 and PP_1179) or (PP_1177 and PP_1179 and PP_5069) or (PP_1177 and PP_1179 and PP_5215).
- ATP C10H12N5O13P3 + DADP C10H12N5O9P2 ⇌ ADP C10H12N5O10P2 + DATP C10H12N5O12P3 in the cytosol. Nucleoside-diphosphate kinase (ATP:dADP) (EC 2.7.4.6), encoded by PP_0849 or PP_1506.
- GDP C10H12N5O11P2 + Reduced thioredoxin → DGDP C10H12N5O10P2 + H2O + Oxidized thioredoxin in the cytosol. Ribonucleoside-diphosphate reductase (GDP) (EC 1.17.4.1), encoded by (PP_0510 and PP_1177 and PP_1179) or (PP_1177 and PP_1179 and PP_5069) or (PP_1177 and PP_1179 and PP_5215).
- ATP C10H12N5O13P3 + DGDP C10H12N5O10P2 ⇌ ADP C10H12N5O10P2 + DGTP C10H12N5O13P3 in the cytosol. Nucleoside-diphosphate kinase (ATP:dGDP) (EC 2.7.4.6), encoded by PP_0849 or PP_1506.
- DGTP C10H12N5O13P3 + H2O → Deoxyguanosine + Inorganic triphosphate in the cytosol. Nucleoside triphosphate tripolyhydrolase (EC 3.1.5.1), encoded by PP_2102.
- ATP C10H12N5O13P3 + DGMP C10H12N5O7P ⇌ ADP C10H12N5O10P2 + DGDP C10H12N5O10P2 in the cytosol. Deoxyguanylate kinase (dGMP:ATP) (EC 2.7.4.12, 2.7.4.13, 2.7.4.8), encoded by PP_5296.
- ATP C10H12N5O13P3 + AMP C10H12N5O7P ⇌ 2 ADP C10H12N5O10P2 in the cytosol. Adenylate kinase (EC 2.7.4.3), encoded by PP_1506.
- ATP C10H12N5O13P3 → CAMP C10H11N5O6P + Diphosphate in the cytosol. Adenylate cyclase (EC 4.6.1.1), encoded by PP_5222.
- ADPribose C15H21N5O14P2 + H2O → AMP C10H12N5O7P + 2 H+ + Alpha-D-Ribose 5-phosphate in the cytosol. ADPribose diphosphatase (EC 3.6.1.13), encoded by PP_0260 or PP_4919.

Genes: PP_4779, PP_0399, PP_1496, PP_3279, PP_3189, PP_1771, PP_5296, PP_0129, PP_0165, PP_1494, PP_3581, PP_4405, PP_4670, PP_4281, PP_0747, PP_4278, PP_4279, PP_2460, PP_0849, PP_1506, PP_4810, PP_1620, PP_1414, PP_4903, PP_4639, PP_4893, PP_5100, PP_0936, PP_1657, PP_2102, PP_0914, PP_1144, PP_1761, PP_3435, PP_0510, PP_1177, PP_1179, PP_5069, PP_5215, PP_5141, PP_1593, PP_0746, PP_4997, PP_5256, PP_0591, PP_5222, PP_0260, PP_4919, PP_4266, PP_1100, PP_5286